Cardiolipin Biosynthesis CL(20:5(5Z,8Z,11Z,14Z,17Z)/18:4(6Z,9Z,12Z,15Z)/22:6(4Z,7Z,10Z,13Z,16Z,19Z)/20:5(5Z,8Z,11Z,14Z,17Z)) (SMP0708244)

Organism: Rattus norvegicus
Category: Metabolite Pathway / Metabolic

Summary:
Cardiolipin (CL) is an important component of the inner mitochondrial membrane where it constitutes about 20% of the total lipid composition. It is essential for the optimal function of numerous enzymes that are involved in mitochondrial energy metabolism (Wikipedia). Cardiolipin biosynthesis occurs mainly in the mitochondria, but there also exists an alternative synthesis route for CDP-diacylglycerol that takes place in the endoplasmic reticulum. This second route may supplement this pathway. All membrane-localized enzymes are coloured dark green in the image. First, dihydroxyacetone phosphate (or glycerone phosphate) from glycolysis is used by the cytosolic enzyme glycerol-3-phosphate dehydrogenase [NAD(+)] to synthesize sn-glycerol 3-phosphate. Second, the mitochondrial outer membrane enzyme glycerol-3-phosphate acyltransferase esterifies an acyl-group to the sn-1 position of sn-glycerol 3-phosphate to form 1-acyl-sn-glycerol 3-phosphate (lysophosphatidic acid or LPA). Third, the enzyme 1-acyl-sn-glycerol-3-phosphate acyltransferase converts LPA into phosphatidic acid (PA or 1,2-diacyl-sn-glycerol 3-phosphate) by esterifying an acyl-group to the sn-2 position of the glycerol backbone. PA is then transferred to the inner mitochondrial membrane to continue cardiolipin synthesis. Fourth, magnesium-dependent phosphatidate cytidylyltransferase catalyzes the conversion of PA into CDP-diacylglycerol. Fifth, CDP-diacylglycerol--glycerol-3-phosphate 3-phosphatidyltransferase synthesizes phosphatidylglycerophosphate (PGP). Sixth, phosphatidylglycerophosphatase and protein-tyrosine phosphatase dephosphorylates PGP to form phosphatidylglycerol (PG). Last, cardiolipin synthase catalyzes the synthesis of cardiolipin by transferring a phosphatidyl group from a second CDP-diacylglycerol to PG. It requires a divalent metal cation cofactor.

References:
PMID 15057822, PMID 22673903, PMID 15489334, PMID 15632090